Reactions with no subsystem in Methylobacterium sp. (strain 4-46) (part 4 of 6)
Subsystem of Path2Models BMID000000141807, a genome-scale metabolic model of Methylobacterium sp. (strain 4-46). It holds 893 reactions and 775 genes.

reaction | equation | compartment | EC | gene rule | PMID
phosphate-monoester phosphohydrolase | a primary alcohol + phosphate <-> phosphate monoester (0) + H2O | intracellular | 3.1.3.1, 3.1.3.2 | MetaCyc_GI2I_2565_MONOMER or MetaCyc_GI2I_1702_MONOMER or MetaCyc_GI2I_6532_MONOMER | -
alkane,reduced-flavoprotein:oxygen oxidoreductase (RH-hydroxylating) | H2O + an oxidized flavoprotein + a primary alcohol <-> a reduced flavoprotein + A + dioxygen | intracellular | 1.14.14.1 | MetaCyc_GI2I_1102_MONOMER or MetaCyc_GI2I_2546_MONOMER or MetaCyc_GI2I_3547_MONOMER or MetaCyc_GI2I_4348_MONOMER or MetaCyc_GI2I_4567_MONOMER or MetaCyc_GI2I_4644_MONOMER or MetaCyc_GI2I_6742_MONOMER | -
MNXR61712_i | an N-acetyl-β-D-hexosaminide + H2O <-> an N-acetyl-β-D-hexosamine + A | intracellular | 3.2.1.52 | MetaCyc_GI2I_2495_MONOMER | -
RXN-13836 | a 7-hydroxy-long-chain acyl-[acp]: + a reduced flavodoxin + dioxygen <-> a 7,8-dihydroxy-long-chain acyl-[acp]: + an oxidized flavodoxin + H2O | intracellular | - | - | -
MNXR24366_i | H2O + dGTP(3-) + an oxidized flavodoxin <-> a reduced flavodoxin + GTP | intracellular | - | - | -
RXN-13835 | acyl-[acyl-carrier protein] + a reduced flavodoxin + dioxygen <-> a 7-hydroxy-long-chain acyl-[acp]: + an oxidized flavodoxin + H2O | intracellular | - | - | -
MNXR24363_i | H2O + dCTP(3-) + an oxidized flavodoxin <-> a reduced flavodoxin + CTP(3-) | intracellular | - | - | -
MNXR24364_i | H2O + an oxidized flavodoxin + dUTP(3-) <-> UTP (3-) + a reduced flavodoxin | intracellular | - | - | -
MNXR24365_i | H2O + dATP + an oxidized flavodoxin <-> ATP + a reduced flavodoxin | intracellular | - | - | -
MNXR24870_i | diphosphate(3-) + a uridylylated PII protein <-> a PII protein + UTP (3-) | intracellular | 2.7.7.59 | MetaCyc_GI2I_2197_MONOMER | -
MNXR63932_i | H(+) + a 1,2-diacylglycerol-3-phosphate + CTP(3-) <-> diphosphate(3-) + a CDP-2,3,4-saturated-diacylglycerol | intracellular | 2.7.7.41 | MetaCyc_GI2I_639_MONOMER | -
MNXR63715_i | 4-hydroxybenzoate + all-trans-Heptaprenyl diphosphate <-> diphosphate(3-) + 3-heptaprenyl-4-hydroxybenzoate | intracellular | 2.5.1.39 | MetaCyc_GI2I_2258_MONOMER | -
MNXR56197_i | H(+) + diphosphate(3-) + 3-decaprenyl-4-hydroxybenzoate <-> 4-hydroxybenzoate + all-trans-decaprenyl diphosphate | intracellular | 2.5.1.39 | MetaCyc_GI2I_2258_MONOMER | -
MNXR21421_i | 4-hydroxybenzoate + a polyisoprenyl diphosphate <-> diphosphate(3-) + a 4-hydroxy-3-polyprenylbenzoate | intracellular | 2.5.1.39 | MetaCyc_GI2I_2258_MONOMER | -
diphosphate phosphohydrolase | H(+) + 2 phosphate <-> diphosphate(3-) + H2O | intracellular | 3.6.1.1 | MetaCyc_GI2I_2685_MONOMER or MetaCyc_GI2I_6885_MONOMER | -
MNXR55353_i | diphosphate(3-) + (Z)-15-tetracosenoyl-CoA + AMP <-> CoA + ATP + nervonate | intracellular | 6.2.1.3 | MetaCyc_GI2I_4360_MONOMER or MetaCyc_GI2I_5422_MONOMER | -
RXN66-484 | pristanate + CoA + ATP <-> pristanoyl-CoA + diphosphate(3-) + AMP | intracellular | - | MetaCyc_GI2I_4360_MONOMER or MetaCyc_GI2I_5422_MONOMER | -
RXN66-480 | phytenate: C20H37O2 + ATP + CoA <-> phytenoyl-CoA: C41H68N7O17P3S + AMP + diphosphate(3-) | intracellular | - | MetaCyc_GI2I_4360_MONOMER or MetaCyc_GI2I_5422_MONOMER | -
MNXR1994_i | caprate + CoA + ATP <-> diphosphate(3-) + AMP + decanoyl-CoA | intracellular | 6.2.1.3 | MetaCyc_GI2I_4360_MONOMER or MetaCyc_GI2I_5422_MONOMER | -
MNXR63112_i | an oxidized electron-transfer flavoprotein + decanoyl-CoA <-> a reduced electron-transfer flavoprotein + trans-dec-2-enoyl-CoA | intracellular | 1.3.8.7 | MetaCyc_GI2I_4873_MONOMER | -
MNXR24757_i | H2O + an oxidized electron-transfer flavoprotein + sarcosine <-> a reduced electron-transfer flavoprotein + glycine + formaldehyde | intracellular | 1.5.8.3 | - | -
MNXR62459_i | an oxidized electron-transfer flavoprotein + a medium-chain 2,3,4-saturated fatty acyl CoA <-> a reduced electron-transfer flavoprotein + a medium-chain trans-2,3-dehydroacyl-CoA | intracellular | 1.3.8.7 | MetaCyc_GI2I_1604_MONOMER or MetaCyc_GI2I_3431_MONOMER or MetaCyc_GI2I_4873_MONOMER | -
MNXR61857_i | an oxidized electron-transfer flavoprotein + a 2,3,4-saturated fatty acyl CoA <-> a reduced electron-transfer flavoprotein + a trans-2-enoyl-CoA | intracellular | 1.3.8.- | MetaCyc_GI2I_1604_MONOMER or MetaCyc_GI2I_3431_MONOMER or MetaCyc_GI2I_4873_MONOMER | -
MNXR20180_i | crotonoyl-CoA(4-) + a reduced electron-transfer flavoprotein <-> an oxidized electron-transfer flavoprotein + butanoyl-CoA | intracellular | 1.3.8.1 | - | -
MNXR63858_i | an oxidized electron-transfer flavoprotein + isovaleryl-CoA <-> a reduced electron-transfer flavoprotein + 3-methylcrotonyl-CoA | intracellular | 1.3.8.4 | MetaCyc_GI2I_4620_MONOMER | -
MNXR36760_i | an oxidized electron-transfer flavoprotein + 2-methylbutanoyl-CoA <-> a reduced electron-transfer flavoprotein + 2-methylbut-2-enoyl-CoA | intracellular | 1.3.8.5 | - | -
MNXR64201_i | H2O + 2-methylbut-2-enoyl-CoA <-> 2-methyl-3-hydroxybutyryl-CoA | intracellular | 4.2.1.17 | MetaCyc_GI2I_1314_MONOMER or MetaCyc_GI2I_1347_MONOMER or MetaCyc_GI2I_1784_MONOMER or MetaCyc_GI2I_2383_MONOMER or MetaCyc_GI2I_4651_MONOMER or MetaCyc_GI2I_4659_MONOMER or MetaCyc_GI2I_6915_MONOMER | -
MNXR61443_i | H(+) + NADH(2-) + 2-methylacetoacetyl-CoA(4-) <-> 2-methyl-3-hydroxybutyryl-CoA + NAD(+) | intracellular | 1.1.1.178 | MetaCyc_GI2I_905_MONOMER | -
MNXR20704_i | H2O + octanal + NAD(+) <-> 2 H(+) + NADH(2-) + octanoate | intracellular | 1.2.1.3 | MetaCyc_GI2I_534_MONOMER or MetaCyc_GI2I_1184_MONOMER or MetaCyc_GI2I_2800_MONOMER or MetaCyc_GI2I_3214_MONOMER or MetaCyc_GI2I_3507_MONOMER or MetaCyc_GI2I_3647_MONOMER or MetaCyc_GI2I_3884_MONOMER or MetaCyc_GI2I_3897_MONOMER or MetaCyc_GI2I_6895_MONOMER | -
(S)-3-methyl-2-oxopentanoate:NAD+ 2-oxidoreductase (CoA-methylbutanoylating) | CoA + (S)-3-methyl-2-oxovalerate + NAD(+) <-> NADH(2-) + CO(2) + 2-methylbutanoyl-CoA | intracellular | 1.2.1.-, 1.2.1.25 | MetaCyc_GI2I_5964_MONOMER | -
MNXR37192_i | 2-methylbutanoyl-CoA + an [apo BCAA dehydrogenase E2 protein] N6-dihydrolipoyl-L-lysine <-> [lipoamide acyltransferase] N6-S-[2-methylbutanoyl]dihydrolipoyl-L-lysine + CoA | intracellular | 2.3.1.168 | - | -
MNXR20554_i | (S)-3-methyl-2-oxovalerate + an [apo BCAA dehydrogenase E2 protein] N6-lipoyl-L-lysine <-> [lipoamide acyltransferase] N6-S-[2-methylbutanoyl]dihydrolipoyl-L-lysine + CO(2) | intracellular | 1.2.4.4 | - | -
MNXR64020_i | a cis-delta11-3-oxo-C30:1-[acp] + CO(2) + holo-[acyl-carrier protein] <-> a cis-delta9-C28:1-[acp] + a malonyl-[acp] | intracellular | 2.3.1.41 | MetaCyc_GI2I_6305_MONOMER | -
MNXR64045_i | a cis-delta5-C24:1-[acp] + a malonyl-[acp] <-> a cis-delta7-3-oxo-C26:1-[acp] + CO(2) + holo-[acyl-carrier protein] | intracellular | 2.3.1.41 | MetaCyc_GI2I_6305_MONOMER | -
MNXR64034_i | a cis-delta11-C30:1-[acp] + a malonyl-[acp] <-> a cis-delta13-3-oxo-C32:1-[acp] + CO(2) + holo-[acyl-carrier protein] | intracellular | 2.3.1.41 | MetaCyc_GI2I_6305_MONOMER | -
MNXR64047_i | a cis-delta13-C32:1-[acp] + a malonyl-[acp] <-> a cis-delta15-3-oxo-C34:1-[acp] + CO(2) + holo-[acyl-carrier protein] | intracellular | 2.3.1.41 | MetaCyc_GI2I_6305_MONOMER | -
MNXR64038_i | a cis-docos-3-enoyl-[acp] + a malonyl-[acp] <-> a cis-delta5-3-oxo-C24:1-[acp] + CO(2) + holo-[acyl-carrier protein] | intracellular | 2.3.1.41 | MetaCyc_GI2I_6305_MONOMER | -
MNXR61508_i | CO(2) + a 3-oxoacyl-[acp] + holo-[acyl-carrier protein] <-> a malonyl-[acp] + acyl-[acyl-carrier protein] | intracellular | 2.3.1.41 | MetaCyc_GI2I_170_MONOMER or MetaCyc_GI2I_172_MONOMER or MetaCyc_GI2I_320_MONOMER or MetaCyc_GI2I_3225_MONOMER or MetaCyc_GI2I_6305_MONOMER | -
MNXR47463_i | CO(2) + an acetoacetyl-[acp] + holo-[acyl-carrier protein] <-> acetyl-[acyl-carrier protein] + a malonyl-[acp] | intracellular | 2.3.1.41 | MetaCyc_GI2I_170_MONOMER or MetaCyc_GI2I_172_MONOMER or MetaCyc_GI2I_174_MONOMER or MetaCyc_GI2I_320_MONOMER or MetaCyc_GI2I_2240_MONOMER or MetaCyc_GI2I_4909_MONOMER or MetaCyc_GI2I_4910_MONOMER | -
MNXR62388_i | a 3-oxo-glutaryl-[acp] methyl ester + CoA + CO(2) <-> a malonyl-[acp] + malonyl-CoA methyl ester | intracellular | 2.3.1.180 | - | -
MNXR37790_i | a 3-oxo-petroslinoyl-[acp] + CO(2) + holo-[acyl-carrier protein] <-> a Δ4-hexadecenoyl-[acp] + a malonyl-[acp] | intracellular | - | - | -
MNXR62017_i | H(+) + holo-[acyl-carrier protein] + malonyl-CoA <-> CoA + a malonyl-[acp] | intracellular | 2.3.1.39 | MetaCyc_GI2I_3228_MONOMER | -
MNXR37931_i | a cis-Δ3-decenoyl-[acp] + a malonyl-[acp] <-> a 3-oxo-cis-Δ5-dodecenoyl-[acp] + CO(2) + holo-[acyl-carrier protein] | intracellular | - | MetaCyc_GI2I_174_MONOMER or MetaCyc_GI2I_2240_MONOMER or MetaCyc_GI2I_3225_MONOMER | -
MNXR37479_i | intracellular S0 + holo-[acyl-carrier protein] <-> a perthiol + intracellular S0 | intracellular | - | - | -
MNXR63809_i | holo-[acyl-carrier protein] + malonyl-CoA <-> CoA + a malonate decarboxylase (malonyl form) | intracellular | 2.3.1.- | - | -
MNXR23978_i | H(+) + a malonate decarboxylase (malonyl form) <-> CO(2) + a malonate decarboxylase (acetyl form) | intracellular | 4.1.1.87 | MetaCyc_GI2I_6937_MONOMER or MetaCyc_GI2I_6938_MONOMER or MetaCyc_GI2I_6939_MONOMER or MetaCyc_GI2I_6940_MONOMER | -
MNXR23977_i | malonate(2-) + a malonate decarboxylase (acetyl form) <-> acetate + a malonate decarboxylase (malonyl form) | intracellular | 2.3.1.187 | - | -
O3-Acetyl-L-serine acetate-lyase (adding hydrogen sulfide) | 2 H(+) + acetate + L-selenocysteine zwitterion <-> H(+) + O-acetyl-L-serine zwitterion + hydrogen selenide | intracellular | 2.5.1.47 | MetaCyc_GI2I_4511_MONOMER | -
malonate carboxy-lyase (biotin-independent/biotin-dependent) | H(+) + malonate(2-) <-> CO(2) + acetate | intracellular | 4.1.1.88, 4.1.1.89 | MetaCyc_GI2I_6937_MONOMER or MetaCyc_GI2I_6938_MONOMER or MetaCyc_GI2I_6939_MONOMER or MetaCyc_GI2I_6940_MONOMER | -
MNXR20224_i | acetate + ATP + a [citrate-lyase] (thiol form) <-> diphosphate(3-) + AMP + a [citrate-lyase] (acetyl form) | intracellular | 6.2.1.22 | - | -
MNXR19391_i | S-acetylphosphopantotheine(2-) + a [citrate-lyase] (thiol form) <-> D-pantetheine 4'-phosphate + a [citrate-lyase] (acetyl form) | intracellular | 2.3.1.49 | - | -
MNXR20227_i | 6 H2O + a [citrate-lyase] (acetyl form) <-> 6 acetate + a [citrate-lyase] (thiol form) | intracellular | 3.1.2.16 | - | -
O-acetyl-L-homoserine:methanethiol 3-amino-3-carboxypropyltransferase | H(+) + acetate + L-methionine zwitterion <-> methanethiol + O-acetyl-L-homoserine zwitterion | intracellular | 2.5.1.49, 4.2.99.10 | MetaCyc_GI2I_2654_MONOMER or MetaCyc_GI2I_2656_MONOMER or MetaCyc_GI2I_4361_MONOMER | -
RXN-14007 | 1-methylthio-xylulose 5-phosphate: C6H11O7PS + 2 H(+) <-> 1-deoxy-D-xylulose 5-phosphate(2-) + methanethiol | intracellular | - | - | -
R07464 | 4-methyl-5-(2-phosphonatooxyethyl)thiazole(2-) <-> C15815 + 1-deoxy-D-xylulose 5-phosphate(2-) + L-tyrosine zwitterion | intracellular | - | M446_6769 | -
R07465 | 2-iminoacetate + C15815 + L-tyrosine zwitterion <-> 4-methyl-5-(2-phosphonatooxyethyl)thiazole(2-) | intracellular | - | M446_6769 | -
L-phenylalanine,tetrahydrobiopterin:oxygen oxidoreductase(4-hydroxylating) | 5,6,7,8-tetrahydrobiopterin + dioxygen + L-phenylalanine <-> 4a-hydroxytetrahydrobiopterin + L-tyrosine zwitterion | intracellular | 1.14.16.1 | - | -
MNXR2010_i | diphosphate(3-) + AMP + oleoyl-CoA(4-) <-> CoA + ATP + oleate | intracellular | 6.2.1.3 | MetaCyc_GI2I_4360_MONOMER or MetaCyc_GI2I_5422_MONOMER | -
MNXR22988_i | diphosphate(3-) + AMP + acyl-CoA <-> CoA + ATP + oleate | intracellular | 6.2.1.3 | MetaCyc_GI2I_4360_MONOMER or MetaCyc_GI2I_5422_MONOMER | -
MNXR22237_i | H2O + an all-trans-retinyl ester <-> oleate + all-trans-retinol | intracellular | 3.1.1.1 | MetaCyc_GI2I_63_MONOMER or MetaCyc_GI2I_3119_MONOMER or MetaCyc_GI2I_4095_MONOMER or MetaCyc_GI2I_4932_MONOMER | -
MNXR36854_i | H2O + an oleoyl-[acp] <-> oleate + holo-[acyl-carrier protein] | intracellular | 3.1.2.14 | MetaCyc_GI2I_169_MONOMER | -
MNXR37888_i | H2O + a palmitoleoyl-[acp] <-> H(+) + holo-[acyl-carrier protein] + palmitoleate | intracellular | 3.1.2.14 | MetaCyc_GI2I_169_MONOMER | -
MNXR62745_i | H2O + a docosapentaenoyl [acp] <-> all-cis-7,10,13,16,19-docosapentaenoate + holo-[acyl-carrier protein] | intracellular | 3.1.2.14 | MetaCyc_GI2I_169_MONOMER | -
MNXR37887_i | H2O + a palmitoyl-[acp] <-> H(+) + palmitate + holo-[acyl-carrier protein] | intracellular | 3.1.2.14 | MetaCyc_GI2I_169_MONOMER | -
MNXR37889_i | petroselinate + holo-[acyl-carrier protein] <-> a petroselinoyl-[acp] + H2O | intracellular | 3.1.2.14 | - | -
MNXR62724_i | H2O + a dihomo γ linolenoyl [acp] <-> H(+) + all-cis-icosa-8,11,14-trienoate + holo-[acyl-carrier protein] | intracellular | 3.1.2.14 | MetaCyc_GI2I_169_MONOMER | -
acyl-ACP:sn-glycerol-3-phosphate 1-O-acyltransferase | sn-glycerol 3-phosphate(2-) + acyl-[acyl-carrier protein] <-> 1-acyl-sn-glycerol 3-phosphate + holo-[acyl-carrier protein] | intracellular | 2.3.1.15 | - | -
acyl-ACP:1-acyl-sn-glycerol-3-phosphate 2-O-acyltransferase | a 1,2-diacylglycerol-3-phosphate + holo-[acyl-carrier protein] <-> 1-acyl-sn-glycerol 3-phosphate + acyl-[acyl-carrier protein] | intracellular | 2.3.1.51 | - | -
MNXR62631_i | H2O + a dietary all-trans-retinyl ester <-> oleate + all-trans-retinol | intracellular | 3.1.1.3 | MetaCyc_GI2I_3051_MONOMER or MetaCyc_GI2I_5212_MONOMER | -
MNXR62726_i | diphosphate(3-) + AMP + eicosapentaenoyl-CoA <-> CoA + all-cis-5,8,11,14,17-icosapentaenoate + ATP | intracellular | 6.2.1.3 | MetaCyc_GI2I_4360_MONOMER or MetaCyc_GI2I_5422_MONOMER | -
MNXR62670_i | 2 H(+) + 3-oxocholest-4-en-26-oate + CoA + ATP <-> diphosphate(3-) + AMP + 3-oxocholest-4-en-26-oyl-CoA | intracellular | 6.2.1.3 | MetaCyc_GI2I_4360_MONOMER or MetaCyc_GI2I_5422_MONOMER | -
MNXR55347_i | diphosphate(3-) + AMP + α-linolenoyl-CoA <-> CoA + ATP + alpha-linolenate | intracellular | 6.2.1.3 | MetaCyc_GI2I_4360_MONOMER or MetaCyc_GI2I_5422_MONOMER | -
MNXR22341_i | diphosphate(3-) + AMP + 3-[(3aS,4S,7aS)-7a-methyl-1,5-dioxo-octahydro-1H-inden-4-yl]propanoyl-CoA <-> CoA + ATP + 9,17-dioxo-1,2,3,4,10,19-hexanorandrostan-5-oate | intracellular | 6.2.1.3 | MetaCyc_GI2I_4360_MONOMER or MetaCyc_GI2I_5422_MONOMER | -
MNXR2015_i | diphosphate(3-) + AMP + linoleoyl-CoA(4-) <-> CoA + linoleate + ATP | intracellular | 6.2.1.3 | MetaCyc_GI2I_4360_MONOMER or MetaCyc_GI2I_5422_MONOMER | -
RXN66-483 | a 2-methyl branched 2,3,4-saturated fatty acid: + CoA + ATP <-> a 2-methyl branched 2,3,4-saturated fatty acyl-CoA: + diphosphate(3-) + AMP | intracellular | - | MetaCyc_GI2I_4360_MONOMER or MetaCyc_GI2I_5422_MONOMER | -
MNXR2041_i | diphosphate(3-) + AMP + octanoyl-CoA(4-) <-> CoA + ATP + octanoate | intracellular | 6.2.1.2, 6.2.1.3 | MetaCyc_GI2I_4360_MONOMER or MetaCyc_GI2I_5422_MONOMER | -
Deoxynucleoside triphosphate:DNA deoxynucleotidyltransferase | 2'-deoxyribonucleoside triphosphate + DNA <-> diphosphate(3-) + DNA | intracellular | 2.7.7.31, 2.7.7.49, 2.7.7.7 | MetaCyc_GI2I_45_MONOMER or MetaCyc_GI2I_1416_MONOMER or MetaCyc_GI2I_6355_MONOMER or MetaCyc_GI2I_2_MONOMER or MetaCyc_GI2I_683_MONOMER or MetaCyc_GI2I_1041_MONOMER or MetaCyc_GI2I_1518_MONOMER or MetaCyc_GI2I_4284_MONOMER or MetaCyc_GI2I_4541_MONOMER or MetaCyc_GI2I_6060_MONOMER or MetaCyc_GI2I_6763_MONOMER | -
MNXR61647_i | H2O + DNA <-> a 5'-phospho terminated DNA + a 3'-hydroxy terminated DNA | intracellular | 3.1.21.7 | MetaCyc_GI2I_256_MONOMER or MetaCyc_GI2I_2407_MONOMER | -
MNXR36914_i | DNA + 2,6-diamino-5-formamido-4-hydroxypyrimidine <-> a DNA containing ring-opened 7-methylguanine + H2O | intracellular | 3.2.2.23 | MetaCyc_GI2I_6329_MONOMER | -
MNXR61655_i | H2O + a RNA-DNA hybrid <-> DNA + a nucleoside monophosphate | intracellular | 3.1.26.4 | MetaCyc_GI2I_5304_MONOMER or MetaCyc_GI2I_5421_MONOMER | -
MNXR37944_i | a tRNA precursor with a 5' extension and a long 3' trailer <-> a tRNA precursor with a 5' extension + a nucleoside monophosphate | intracellular | 3.1.13.1 | MetaCyc_GI2I_6753_MONOMER | -
MNXR38001_i | a tRNA precursor with a 5' extension and a short 3' extension <-> a tRNA precursor with a 5' extension + a nucleoside monophosphate | intracellular | 3.1.13.5 | MetaCyc_GI2I_4571_MONOMER | -
MNXR24308_i | a tRNA precursor with a 5' extension <-> a single-stranded RNA + an uncharged tRNA | intracellular | 3.1.26.5 | MetaCyc_GI2I_397_MONOMER | -
MNXR19663_i | RNase III mRNA processing substrate <-> RNase III processing product mRNA + 2 a single-stranded RNA | intracellular | 3.1.26.3 | MetaCyc_GI2I_397_MONOMER or MetaCyc_GI2I_6695_MONOMER | -
MNXR19665_i | a tRNA precursor with a 5' extension and a short 3' extension <-> a single-stranded RNA + a tRNA precursor with a short 3' extension | intracellular | 3.1.26.5 | MetaCyc_GI2I_397_MONOMER or MetaCyc_GI2I_5135_MONOMER | -
MNXR19661_i | RNase E degradation substrate mRNA <-> a single-stranded RNA | intracellular | 3.1.26.12 | MetaCyc_GI2I_397_MONOMER | -
MNXR24321_i | RNase E mRNA processing substrate <-> RNase E processing product mRNA + a single-stranded RNA | intracellular | 3.1.26.12 | MetaCyc_GI2I_397_MONOMER | -
MNXR24322_i | 5S rRNA + 2 a single-stranded RNA <-> 9S rRNA | intracellular | 3.1.26.12 | MetaCyc_GI2I_397_MONOMER | -
MNXR24323_i | RNase G degradation substrate mRNA <-> 2 a single-stranded RNA | intracellular | 3.1.26.12 | MetaCyc_GI2I_397_MONOMER | -
MNXR38002_i | a tRNA precursor with a short 3' extension <-> an uncharged tRNA + a nucleoside monophosphate | intracellular | 3.1.13.5 | MetaCyc_GI2I_4571_MONOMER | -
MNXR38000_i | ribonucleoside diphosphate + an uncharged tRNA <-> a tRNA precursor with a short 3' extension + phosphate | intracellular | 2.7.7.56 | MetaCyc_GI2I_4294_MONOMER | -
MNXR37998_i | a tRNA precursor with a 5' extension and a long 3' trailer <-> a tRNA precursor with a 5' extension and a short 3' extension + a nucleoside monophosphate | intracellular | 3.1.13.1 | MetaCyc_GI2I_397_MONOMER or MetaCyc_GI2I_6753_MONOMER | -
MNXR24313_i | a polycistronic tRNA precursor <-> a tRNA precursor with a 5' extension and a short 3' extension + a polycistronic tRNA precursor | intracellular | 3.1.26.12 | MetaCyc_GI2I_397_MONOMER | -
MNXR37999_i | ribonucleoside diphosphate + a tRNA precursor with a 5' extension <-> a tRNA precursor with a 5' extension and a short 3' extension + phosphate | intracellular | 2.7.7.56 | MetaCyc_GI2I_4294_MONOMER | -
MNXR24306_i | a polycistronic tRNA precursor <-> a polycistronic tRNA precursor + a tRNA precursor with a 5' extension and a long 3' trailer | intracellular | 3.1.26.12 | MetaCyc_GI2I_397_MONOMER | -
MNXR38004_i | a nucleoside monophosphate <-> mutated tRNA | intracellular | 3.1.13.1 | MetaCyc_GI2I_6753_MONOMER | -
MNXR36848_i | a nucleoside monophosphate <-> RNase II degradation substrate mRNA | intracellular | 3.1.13.1 | MetaCyc_GI2I_397_MONOMER or MetaCyc_GI2I_6753_MONOMER | -
5'-ribonucleotide phosphohydrolase | H2O + a nucleoside monophosphate <-> ribonucleoside + phosphate | intracellular | 3.1.3.31, 3.1.3.5 | MetaCyc_GI2I_6655_MONOMER | -
MNXR61640_i | a nucleoside monophosphate + polynucleotide <-> a tRNA precursor | intracellular | 3.1.13.5 | MetaCyc_GI2I_4571_MONOMER | -
MNXR61637_i | H2O + single-stranded DNA <-> a single-stranded oligodeoxyribonucleotide + a nucleoside monophosphate | intracellular | 3.1.11.6 | MetaCyc_GI2I_6468_MONOMER or MetaCyc_GI2I_6136_MONOMER | -
MNXR61616_i | 2 H(+) + a citrate lyase apo-[acyl-carrier protein] + 2'-(5''-triphosphoribosyl)-3'-dephospho-CoA <-> diphosphate(3-) + a citrate lyase holo-[acyl-carrier protein] | intracellular | 2.7.7.61 | - | -
MNXR63935_i | Dimethylallyl diphosphate + polynucleotide <-> diphosphate(3-) + a tRNA containing N6-dimethylallyladenosine | intracellular | 2.5.1.75 | MetaCyc_GI2I_6258_MONOMER | -
MNXR62071_i | ATP + messenger RNA <-> diphosphate(3-) + messenger RNA | intracellular | 2.7.7.19 | MetaCyc_GI2I_4520_MONOMER | -
MNXR64146_i | diphosphate(3-) + AMP + a (R)-2-hydroxy straight chain 2,3,4-saturated fatty acyl CoA <-> CoA + ATP + a (R)-2-hydroxy straight chain 2,3,4-saturated fatty acid | intracellular | 6.2.1.- | - | -
MNXR20176_i | a biotinylated [BCCP monomer] + diphosphate(3-) + AMP <-> a [biotin-carboxyl-carrier protein monomer] + ATP + biotin | intracellular | 6.3.4.15 | MetaCyc_GI2I_4449_MONOMER | -
MNXR14612_i | diphosphate(3-) + RNA <-> RNA + ribonucleoside triphosphate | intracellular | 2.7.7.48, 2.7.7.6 | MetaCyc_GI2I_332_MONOMER or MetaCyc_GI2I_362_MONOMER or MetaCyc_GI2I_363_MONOMER | -
MNXR61660_i | RNA + H2O <-> a 3' phosphooligonucleotide + nucleoside 3'-phosphate | intracellular | 3.1.27.1, 3.1.27.5 | MetaCyc_GI2I_685_MONOMER or MetaCyc_GI2I_397_MONOMER | -
MNXR17217_i | RNA + ribonucleoside diphosphate <-> RNA + phosphate | intracellular | 2.7.7.56, 2.7.7.8 | MetaCyc_GI2I_4969_MONOMER or MetaCyc_GI2I_4294_MONOMER | -
ATP:nucleoside-diphosphate phosphotransferase | H(+) + ATP + ribonucleoside diphosphate <-> ribonucleoside triphosphate + ADP | intracellular | 2.7.4.6 | MetaCyc_GI2I_4403_MONOMER | -
MNXR63196_i | 2 H(+) + diphosphate(3-) + AMP + a [tRNAIle2]-2-lysidine34 <-> a [tRNAIle2]-cytidine34 + ATP + L-lysinium(1+) | intracellular | 6.3.4.19 | MetaCyc_GI2I_284_MONOMER | -
MNXR21418_i | a carboxy-adenylated small subunit of molybdopterin synthase + diphosphate(3-) <-> a small subunit of molybdopterin synthase + ATP | intracellular | 2.7.7.80 | - | -
MNXR63502_i | H(+) + ATP + molybdopterin(3-) <-> diphosphate(3-) + adenylyl-molybdopterin | intracellular | 2.7.7.75 | - | -
adenylyl-molybdopterin:molybdate molybdate transferase (AMP-forming) | H(+) + molybdic acid + adenylyl-molybdopterin <-> 3 H(+) + AMP + H2O + MoO2-molybdopterin cofactor | intracellular | 2.10.1.1 | MetaCyc_GI2I_3302_MONOMER | -
MNXR63860_i | H(+) + MoO2-molybdopterin cofactor + GTP <-> diphosphate(3-) + Mo(VI)-molybdopterin guanine dinucleotide | intracellular | 2.7.7.77 | MetaCyc_GI2I_3110_MONOMER or MetaCyc_GI2I_3303_MONOMER or MetaCyc_GI2I_6049_MONOMER | -
MNXR20434_i | ATP + a glutamine synthase <-> diphosphate(3-) + adenylyl-glutamine synthase | intracellular | 2.7.7.42 | MetaCyc_GI2I_271_MONOMER | -
geranylgeranyl-diphosphate:geranylgeranyl-diphosphate geranylgeranyltransferase | 2 Geranylgeranyl diphosphate <-> 2 diphosphate(3-) + all-trans-phytoene | intracellular | 2.5.1.-, 2.5.1.99 | MetaCyc_GI2I_2507_MONOMER or MetaCyc_GI2I_3771_MONOMER | -
GTP:GTP guanylyltransferase | 2 diphosphate(3-) + c-di-GMP(2-) <-> 2 GTP | intracellular | 2.7.7.65 | MetaCyc_GI2I_42_MONOMER or MetaCyc_GI2I_208_MONOMER or MetaCyc_GI2I_1798_MONOMER or MetaCyc_GI2I_1838_MONOMER or MetaCyc_GI2I_2850_MONOMER or MetaCyc_GI2I_2991_MONOMER or MetaCyc_GI2I_4374_MONOMER or MetaCyc_GI2I_4473_MONOMER or MetaCyc_GI2I_4474_MONOMER or MetaCyc_GI2I_4538_MONOMER or MetaCyc_GI2I_5198_MONOMER or MetaCyc_GI2I_5231_MONOMER or MetaCyc_GI2I_5522_MONOMER or MetaCyc_GI2I_5855_MONOMER or MetaCyc_GI2I_6619_MONOMER or MetaCyc_GI2I_6869_MONOMER | -
MNXR62640_i | 2 H(+) + 2-Methyl-4-amino-5-hydroxymethylpyrimidine diphosphate + 2-(2-carboxy-4-methylthiazol-5-yl)ethyl phosphate <-> diphosphate(3-) + CO(2) + thiamine(1+) monophosphate(2-) | intracellular | 2.5.1.3 | MetaCyc_GI2I_4993_MONOMER | -
MNXR62608_i | CO(2) + phosphoenolpyruvate + IDP <-> ITP(3-) + oxaloacetate | intracellular | 4.1.1.32 | MetaCyc_GI2I_4614_MONOMER | -
MNXR6776_i | oxaloacetate + phosphate <-> bicarbonate + phosphoenolpyruvate | intracellular | 4.1.1.31 | MetaCyc_GI2I_4614_MONOMER or MetaCyc_GI2I_6637_MONOMER | -
MNXR62080_i | H(+) + ADP + phosphate + (S)-methylmalonyl-CoA <-> ATP + bicarbonate + propanoyl-CoA | intracellular | 6.4.1.3 | MetaCyc_GI2I_2329_MONOMER | -
R07641 | 2 H(+) + carbamoyl phosphate(2-) + 2 ADP + phosphate <-> NH4(+) + 2 ATP + bicarbonate | intracellular | 6.3.4.16, 6.3.5.5 | MetaCyc_GI2I_389_MONOMER or MetaCyc_GI2I_2328_MONOMER or MetaCyc_GI2I_3238_MONOMER or MetaCyc_GI2I_3427_MONOMER | -
Cyanate aminohydrolase | H(+) + 2 CO(2) + NH4(+) <-> 3 H(+) + isocyanic acid + bicarbonate | intracellular | 4.2.1.104 | MetaCyc_GI2I_4868_MONOMER | -
MNXR61852_i | H(+) + ADP + phosphate + malonyl-CoA <-> acetyl-CoA(4-) + ATP + bicarbonate | intracellular | 6.4.1.2 | MetaCyc_GI2I_5489_MONOMER or MetaCyc_GI2I_5490_MONOMER or MetaCyc_GI2I_4849_MONOMER | -
MNXR20175_i | H(+) + a carboxylated-biotinylated [BCCP dimer] + ADP + phosphate <-> ATP + bicarbonate + a biotinylated [BCCP dimer] | intracellular | 6.3.4.14 | MetaCyc_GI2I_5489_MONOMER or MetaCyc_GI2I_6222_MONOMER | -
MNXR61460_i | H(+) + NADH(2-) + bicarbonate + propanoyl-CoA <-> CoA + H2O + 2-methyl-3-oxopropanoate + NAD(+) | intracellular | 1.2.1.27 | MetaCyc_GI2I_1146_MONOMER or MetaCyc_GI2I_2488_MONOMER | -
acetyl-CoA:acetoin O-acetyltransferase | H(+) + NADH(2-) + acetyl-CoA(4-) + acetaldehyde <-> CoA + acetoin + NAD(+) | intracellular | 2.3.1.190 | - | -
MNXR22552_i | NADH(2-) + CO(2) + D-ribulose 5-phosphate(2-) <-> 6-phosphonatooxy-D-gluconate + NAD(+) | intracellular | 1.1.1.- | - | -
MNXR62107_i | H2O + NAD(+) + a primary alcohol <-> H(+) + NADH(2-) + alkyl hydroperoxide | intracellular | 1.8.1.- | MetaCyc_GI2I_76_MONOMER or MetaCyc_GI2I_1366_MONOMER or MetaCyc_GI2I_3562_MONOMER or MetaCyc_GI2I_3563_MONOMER or MetaCyc_GI2I_5913_MONOMER or MetaCyc_GI2I_6710_MONOMER | -
MNXR61450_i | [protein]-disulfide + H2O + a primary alcohol <-> alkyl hydroperoxide + 2 peptidyl-cysteine | intracellular | 1.11.1.15 | MetaCyc_GI2I_5080_MONOMER | -
MNXR63926_i | thioredoxin + alkyl hydroperoxide <-> thioredoxin disulfide + H2O + a primary alcohol | intracellular | 1.11.1.15 | MetaCyc_GI2I_5080_MONOMER | -
Glycerophosphodiester glycerophosphohydrolase | H2O + glycerol 1-phosphodiester <-> H(+) + sn-glycerol 3-phosphate(2-) + a primary alcohol | intracellular | 3.1.4.46 | MetaCyc_GI2I_4798_MONOMER or MetaCyc_GI2I_6615_MONOMER | -
MNXR55516_i | Ubiquinone-8 + sn-glycerol 3-phosphate(2-) <-> ubiquinol-8 + glycerone phosphate | intracellular | 1.1.5.3, 1.1.99.5 | MetaCyc_GI2I_1987_MONOMER | -
MNXR49865_i | glycerone phosphate + an electron-transfer-related quinol <-> an electron-transfer-related quinone + sn-glycerol 3-phosphate(2-) | intracellular | 1.1.5.3 | MetaCyc_GI2I_1987_MONOMER | -
MNXR63856_i | sn-glycerol 1-phosphate(2-) + a diacylglycerol prolipoprotein <-> a prolipoprotein + sn-glycerol 3-phosphate(2-) | intracellular | - | MetaCyc_GI2I_3317_MONOMER | -
MNXR63889_i | H(+) + ADP + 3-(3-sn-phosphatidyl)-sn-glycerol 1-phosphate <-> ATP + sn-glycerol 3-phosphate(2-) | intracellular | - | MetaCyc_GI2I_2567_MONOMER | -
MNXR63596_i | thioredoxin + a protein-L-methionine-(S)-S-oxide <-> thioredoxin disulfide + H2O + L-methionine zwitterion | intracellular | 1.8.4.11 | MetaCyc_GI2I_1435_MONOMER or MetaCyc_GI2I_2189_MONOMER | -
MNXR61744_i | H2O + a protein with N-terminal methionine <-> L-methionine zwitterion + a peptide | intracellular | 3.4.11.18 | MetaCyc_GI2I_6843_MONOMER or MetaCyc_GI2I_3542_MONOMER | -
MNXR61742_i | protein polypeptide chain <-> a peptide | intracellular | 3.4.11.15, 3.4.11.20, 3.4.11.21, 3.4.11.3, 3.4.11.6, 3.4.18.1, 3.4.21.-, 3.4.21.1, 3.4.21.10, 3.4.21.100, 3.4.21.102, 3.4.21.103, 3.4.21.106, 3.4.21.107, 3.4.21.108, 3.4.21.109, 3.4.21.112, 3.4.21.117, 3.4.21.118, 3.4.21.12, 3.4.21.19, 3.4.21.2, 3.4.21.20, 3.4.21.25, 3.4.21.26, 3.4.21.3, 3.4.21.34, 3.4.21.35, 3.4.21.36, 3.4.21.37, 3.4.21.39, 3.4.21.4, 3.4.21.48, 3.4.21.49, 3.4.21.50, 3.4.21.53, 3.4.21.57, 3.4.21.59, 3.4.21.61, 3.4.21.62, 3.4.21.63, 3.4.21.64, 3.4.21.65, 3.4.21.66, 3.4.21.67, 3.4.21.70, 3.4.21.71, 3.4.21.76, 3.4.21.78, 3.4.21.79, 3.4.21.80, 3.4.21.81, 3.4.21.82, 3.4.21.90, 3.4.21.91, 3.4.21.92, 3.4.21.93, 3.4.21.94, 3.4.21.96, 3.4.21.97, 3.4.21.99, 3.4.22.1, 3.4.22.10, 3.4.22.15, 3.4.22.16, 3.4.22.2, 3.4.22.25, 3.4.22.27, 3.4.22.3, 3.4.22.30, 3.4.22.31, 3.4.22.32, 3.4.22.33, 3.4.22.34, 3.4.22.35, 3.4.22.37, 3.4.22.38, 3.4.22.39, 3.4.22.41, 3.4.22.42, 3.4.22.43, 3.4.22.44, 3.4.22.46, 3.4.22.47, 3.4.22.48, 3.4.22.50, 3.4.22.51, 3.4.22.52, 3.4.22.6, 3.4.22.67, 3.4.22.7, 3.4.22.8, 3.4.23.1, 3.4.23.12, 3.4.23.16, 3.4.23.18, 3.4.23.19, 3.4.23.2, 3.4.23.20, 3.4.23.21, 3.4.23.22, 3.4.23.23, 3.4.23.24, 3.4.23.25, 3.4.23.26, 3.4.23.28, 3.4.23.29, 3.4.23.3, 3.4.23.30, 3.4.23.31, 3.4.23.32, 3.4.23.34, 3.4.23.40, 3.4.23.41, 3.4.23.42, 3.4.23.44, 3.4.23.47, 3.4.23.49, 3.4.23.5, 3.4.24.1, 3.4.24.11, 3.4.24.12, 3.4.24.15, 3.4.24.17, 3.4.24.18, 3.4.24.20, 3.4.24.21, 3.4.24.22, 3.4.24.23, 3.4.24.24, 3.4.24.25, 3.4.24.26, 3.4.24.27, 3.4.24.28, 3.4.24.29, 3.4.24.30, 3.4.24.31, 3.4.24.33, 3.4.24.34, 3.4.24.35, 3.4.24.36, 3.4.24.37, 3.4.24.38, 3.4.24.39, 3.4.24.40, 3.4.24.41, 3.4.24.42, 3.4.24.43, 3.4.24.44, 3.4.24.45, 3.4.24.46, 3.4.24.47, 3.4.24.48, 3.4.24.49, 3.4.24.50, 3.4.24.51, 3.4.24.52, 3.4.24.53, 3.4.24.54, 3.4.24.6, 3.4.24.60, 3.4.24.61, 3.4.24.62, 3.4.24.63, 3.4.24.65, 3.4.24.66, 3.4.24.67, 3.4.24.69, 3.4.24.72, 3.4.24.73, 3.4.24.74, 3.4.24.78, 3.4.24.81, 3.4.24.83, 3.4.24.85, 3.4.25.1, 5.3.4.1 | MetaCyc_GI2I_2403_MONOMER or MetaCyc_GI2I_6665_MONOMER or MetaCyc_GI2I_2334_MONOMER or MetaCyc_GI2I_6663_MONOMER or MetaCyc_GI2I_1094_MONOMER or MetaCyc_GI2I_1729_MONOMER or MetaCyc_GI2I_5955_MONOMER or MetaCyc_GI2I_4264_MONOMER | -